Galactose metabolism - Arthrobacter sp. YC-RL1
KEGG pathway ary00052
Organism: Arthrobacter sp. YC-RL1 (Prokaryotes > Bacteria > Actinomycetota > Arthrobacter)
Genes are placed on KEGG's reference pathway by orthology. The organism may not use every step.
Class: Metabolism > Carbohydrate metabolism

Galactose degradation, Leloir pathway, galactose => alpha-D-glucose-1P (module M00632, complete in this genome):
(1) D-Galactose <=> alpha-D-Galactose (R10619, EC 5.1.3.3). Catalysed by aldose 1-epimerase: ATC04_01060.
(2) alpha-D-Galactose => alpha-D-Galactose 1-phosphate. ATP + alpha-D-Galactose <=> ADP + alpha-D-Galactose 1-phosphate (R01092, EC 2.7.1.6). Catalysed by galactokinase: ATC04_01070.
(3) alpha-D-Galactose 1-phosphate + UDP-glucose <=> UDP-alpha-D-galactose + D-Glucose 1-phosphate. UDP-glucose + alpha-D-Galactose 1-phosphate <=> D-Glucose 1-phosphate + UDP-alpha-D-galactose (R00955, EC 2.7.7.12). Catalysed by UDPglucose--hexose-1-phosphate uridylyltransferase: ATC04_01065.
(4) UDP-alpha-D-galactose <=> UDP-glucose. UDP-glucose <=> UDP-alpha-D-galactose (R00291, EC 5.1.3.2). Catalysed by UDP-glucose 4-epimerase: ATC04_01075, ATC04_10740.

Further reactions:
D-Tagatose 6-phosphate <=> D-Tagatose 1,6-bisphosphate. D-Tagatose 6-phosphate + ATP <=> D-Tagatose 1,6-bisphosphate + ADP (R03236, EC 2.7.1.11). Catalysed by ATP-dependent phosphofructokinase / diphosphate-dependent phosphofructokinase: ATC04_05980.
D-Galactose <=> D-Tagatose (R13545, EC 5.3.1.4). Catalysed by L-arabinose isomerase: ATC04_01040.
alpha-D-Glucose <=> alpha-D-Glucose 6-phosphate. ATP + alpha-D-Glucose <=> ADP + alpha-D-Glucose 6-phosphate (R01786, EC 2.7.1.2). Catalysed by glucokinase: ATC04_01145, ATC04_01620, ATC04_13605.
Sucrose => D-Glucose + D-Fructose. Sucrose + H2O <=> D-Fructose + D-Glucose (R00801, EC 3.2.1.20). Catalysed by alpha-glucosidase: ATC04_01890, ATC04_11555.
D-Glucose 1-phosphate <=> UDP-glucose. UTP + D-Glucose 1-phosphate <=> Diphosphate + UDP-glucose (R00289, EC 2.7.7.9). Catalysed by UTP--glucose-1-phosphate uridylyltransferase: ATC04_10615.
D-Glucose 1-phosphate <=> alpha-D-Glucose 6-phosphate (R00959, EC 5.4.2.2). Catalysed by phosphoglucomutase: ATC04_00355.

Modules complete in this genome:
Galactose degradation, Leloir pathway, galactose => alpha-D-glucose-1P (M00632)
UDP-Gal biosynthesis, Gal => UDP-Gal (M00554)
